tRNA charging in Saccharomyces cerevisiae S288C
Subsystem of CEN.PK113-7D (cdanielmachado/yeast_36_strains), a genome-scale metabolic model of Saccharomyces cerevisiae S288C. It holds 33 reactions and 35 genes.
The model file names no subsystems; reactions are grouped by the subsystem or pathway that their identifiers have in BiGG, VMH, KEGG or MetaCyc, so a group may be only a fragment of its pathway.

- L-Alanine + ATP + TRNA(Ala) -> L-Alanyl-tRNA(Ala) + AMP + Diphosphate in the cytosol. Alanyl-tRNA synthetase (EC 6.1.1.7), encoded by ALA1 [YOR335C].
- L-Arginine + ATP + TRNA(Arg) -> AMP + L-Arginyl-tRNA(Arg) + Diphosphate in the cytosol. Arginyl-tRNA synthetase (EC 6.1.1.19), encoded by YDR341C.
- L-Arginine + ATP + TRNA(Arg) -> AMP + L-Arginyl-tRNA(Arg) + Diphosphate in the mitochondria. Arginyl tRNA synthetase  mitochondrial (EC 6.1.1.19), encoded by MSR1 [YHR091C].
- L-Asparagine + ATP + TRNA Asn -> AMP + L-Asparaginyl-tRNA(Asn) + Diphosphate in the cytosol. Asparaginyl-tRNA synthetase (EC 6.1.1.22), encoded by DED81 [YHR019C].
- L-Asparagine + ATP + TRNA Asn -> AMP + L-Asparaginyl-tRNA(Asn) + Diphosphate in the mitochondria. Asparaginyl tRNA synthetase  miotchondrial (EC 6.1.1.22), encoded by SLM5 [YCR024C].
- L-Aspartate + ATP + TRNA(Asp) -> AMP + L-Aspartyl-tRNA(Asp) + Diphosphate in the cytosol. Aspartyl-tRNA synthetase (EC 6.1.1.12, 6.1.1.23), encoded by DPS1 [YLL018C].
- L-Aspartate + ATP + TRNA(Asp) -> AMP + L-Aspartyl-tRNA(Asp) + Diphosphate in the mitochondria. Aspartyl tRNA synthetase  mitochondrial (EC 6.1.1.12, 6.1.1.23), encoded by MSD1 [YPL104W].
- ATP + L-Cysteine + TRNA(Cys) -> AMP + L-Cysteinyl-tRNA(Cys) + Diphosphate in the cytosol. Cysteinyl-tRNA synthetase (EC 6.1.1.15, 6.1.1.16), encoded by CRS1 [YNL247W].
- ATP + L-Glutamine + TRNA(Gln) -> AMP + L-Glutaminyl-tRNA(Gln) + Diphosphate in the cytosol. Glutaminyl-tRNA synthetase (EC 6.1.1.18), encoded by GLN4 [YOR168W].
- ATP + Glycine + TRNA(Gly) -> AMP + Glycyl-tRNA(Gly) + Diphosphate in the cytosol. Glycyl-tRNA synthetase (EC 6.1.1.14), encoded by GRS1 [YBR121C] or GRS2 [YPR081C].
- ATP + L-Histidine + TRNA(His) -> AMP + L-Histidyl-tRNA(His) + Diphosphate in the cytosol. Histidyl-tRNA synthetase (EC 6.1.1.21), encoded by HTS1 [YPR033C].
- ATP + L-Histidine + TRNA(His) -> AMP + L-Histidyl-tRNA(His) + Diphosphate in the mitochondria. Histidyl tRNA synthetase  mitochondrial (EC 6.1.1.21), encoded by HTS1 [YPR033C].
- ATP + L-Isoleucine + TRNA(Ile) -> AMP + L-Isoleucyl-tRNA(Ile) + Diphosphate in the cytosol. Isoleucyl-tRNA synthetase (EC 6.1.1.5), encoded by ILS1 [YBL076C].
- ATP + L-Isoleucine + TRNA(Ile) -> AMP + L-Isoleucyl-tRNA(Ile) + Diphosphate in the mitochondria. Isoleucyl tRNA synthetase  mitochondrial (EC 6.1.1.5), encoded by ISM1 [YPL040C].
- ATP + L-Leucine + TRNA(Leu) -> AMP + L-Leucyl-tRNA(Leu) + Diphosphate in the cytosol. Leucyl-tRNA synthetase (EC 6.1.1.4), encoded by CDC60 [YPL160W].
- ATP + L-Leucine + TRNA(Leu) -> AMP + L-Leucyl-tRNA(Leu) + Diphosphate in the mitochondria. Leucyl tRNA synthetase  mitochondrial (EC 6.1.1.4), encoded by NAM2 [YLR382C].
- ATP + L-Lysine + TRNA(Lys) -> AMP + L-Lysine-tRNA (Lys) + Diphosphate in the cytosol. Lysyl-tRNA synthetase (EC 6.1.1.6), encoded by KRS1 [YDR037W]. Closed in the default model.
- ATP + L-Lysine + TRNA(Lys) -> AMP + L-Lysine-tRNA (Lys) + Diphosphate in the mitochondria. Lysyl tRNA synthetase  mitochondrial (EC 6.1.1.6), encoded by MSK1 [YNL073W].
- ATP + L-Methionine + TRNA(Met) -> AMP + L-Methionyl-tRNA (Met) + Diphosphate in the cytosol. Methionyl-tRNA synthetase (EC 6.1.1.10), encoded by MES1 [YGR264C].
- ATP + L-Methionine + TRNA(Met) -> AMP + L-Methionyl-tRNA (Met) + Diphosphate in the mitochondria. Methionyl tRNA synthetase  mitochondrial (EC 6.1.1.10), encoded by MSM1 [YGR171C].
- 10-Formyltetrahydrofolate + L-Methionyl-tRNA (Met) -> N-Formylmethionyl-tRNA + H+ + 5,6,7,8-Tetrahydrofolate in the mitochondria. Methionyl tRNA formyltransferase  mitochondrial (EC 2.1.2.9), encoded by FMT1 [YBL013W].
- ATP + L-Phenylalanine + TRNA(Phe) -> AMP + L-Phenylalanyl-tRNA(Phe) + Diphosphate in the cytosol. Phenylalanyl-tRNA synthetase (EC 6.1.1.20), encoded by FRS2 [YFL022C] and FRS1 [YLR060W].
- ATP + L-Phenylalanine + TRNA(Phe) -> AMP + L-Phenylalanyl-tRNA(Phe) + Diphosphate in the mitochondria. Phenylalanyl tRNA synthetase  mitochondrial (EC 6.1.1.20), encoded by MSF1 [YPR047W].
- ATP + L-Proline + TRNA(Pro) -> AMP + Diphosphate + L-Prolyl-tRNA(Pro) in the cytosol. Prolyl-tRNA synthetase (EC 6.1.1.15), encoded by AIM10 [YER087W] or YHR020W.
- ATP + L-Serine + TRNA(Ser) -> AMP + Diphosphate + L-Seryl-tRNA(Ser) in the cytosol. Seryl-tRNA synthetase (EC 6.1.1.11), encoded by DIA4 [YHR011W] or SES1 [YDR023W].
- ATP + L-Threonine + TRNA(Thr) -> AMP + Diphosphate + L-Threonyl-tRNA(Thr) in the cytosol. Threonyl-tRNA synthetase (EC 6.1.1.3), encoded by THS1 [YIL078W].
- ATP + L-Threonine + TRNA(Thr) -> AMP + Diphosphate + L-Threonyl-tRNA(Thr) in the mitochondria. Threonyl tRNA synthetase  mitochondrial (EC 6.1.1.3), encoded by MST1 [YKL194C].
- ATP + TRNA(Trp) + L-Tryptophan -> AMP + Diphosphate + L-Tryptophanyl-tRNA(Trp) in the cytosol. Tryptophanyl-tRNA synthetase (EC 6.1.1.2), encoded by WRS1 [YOL097C].
- ATP + TRNA(Trp) + L-Tryptophan -> AMP + Diphosphate + L-Tryptophanyl-tRNA(Trp) in the mitochondria. Tryptophanyl tRNA synthetase  mitochondrial (EC 6.1.1.2), encoded by MSW1 [YDR268W].
- ATP + TRNA(Tyr) + L-Tyrosine -> AMP + Diphosphate + L-Tyrosyl-tRNA(Tyr) in the cytosol. Tyrosyl-tRNA synthetase (EC 6.1.1.1), encoded by TYS1 [YGR185C].
- ATP + TRNA(Tyr) + L-Tyrosine -> AMP + Diphosphate + L-Tyrosyl-tRNA(Tyr) in the mitochondria. Tyrosyl tRNA synthetase  mitochondrial (EC 6.1.1.1), encoded by MSY1 [YPL097W].
- ATP + TRNA(Val) + L-Valine -> AMP + Diphosphate + L-Valyl-tRNA(Val) in the cytosol. Valyl-tRNA synthetase (EC 6.1.1.9), encoded by VAS1 [YGR094W].
- ATP + TRNA(Val) + L-Valine -> AMP + Diphosphate + L-Valyl-tRNA(Val) in the mitochondria. Valyl tRNA synthetase  mitochondrial (EC 6.1.1.9), encoded by VAS1 [YGR094W].